Pentose phosphate pathway in Lactobacillus amylovorus CAG:719
Subsystem of Lactobacillus amylovorus CAG:719 (Tjmoutinho/Lactobacillus), a genome-scale metabolic model of Lactobacillus amylovorus CAG:719. It holds 16 reactions and 14 genes.
The model file names no subsystems; reactions are grouped by the subsystem or pathway that their identifiers have in BiGG, VMH, KEGG or MetaCyc, so a group may be only a fragment of its pathway.

1. ATP:D-ribose 5-phosphotransferase (rxn00772_c), EC 2.7.1.15
   ATP + D-Ribose <-> ADP + H+ + ribose-5-phosphate  (cytosol)
   Genes: 1263084_._3_._peg_._966

2. ATP:D-ribose-5-phosphate diphosphotransferase (rxn00770_c), EC 2.7.6.1
   ATP + ribose-5-phosphate <-> AMP + H+ + PRPP  (cytosol)
   Genes: 1263084_._3_._peg_._335 or 1263084_._3_._peg_._459

3. D-Ribose 1,5-phosphomutase (rxn00778_c), EC 5.4.2.2, 5.4.2.7
   Ribose 1-phosphate <-> ribose-5-phosphate  (cytosol)
   Genes: 1263084_._3_._peg_._1754

4. ATP:2-dehydro-3-deoxy-D-gluconate 6-phosphotransferase (rxn01123_c), EC 2.7.1.178, 2.7.1.45
   ATP + 2-keto-3-deoxygluconate <-> ADP + H+ + 2-Keto-3-deoxy-6-phosphogluconate  (cytosol)
   Genes: 1263084_._3_._peg_._1746

5. ATP:(R)-glycerate 2-phosphotransferase (rxn08647_c), EC 2.7.1.-, 2.7.1.165, 2.7.1.31
   ATP + Glycerate <-> ADP + H+ + 2-Phospho-D-glycerate  (cytosol)
   Genes: 1263084_._3_._peg_._283

6. 2-deoxy-D-ribose-5-phosphate acetaldehyde-lyase (D-glyceraldehyde-3-phosphate-forming) (rxn00784_c), EC 4.1.2.4
   deoxyribose-5-phosphate <-> Acetaldehyde + Glyceraldehyde3-phosphate  (cytosol)
   Genes: 1263084_._3_._peg_._525

7. sedoheptulose-7-phosphate:D-glyceraldehyde-3-phosphate glyceronetransferase (rxn01333_c), EC 2.2.1.2
   Glyceraldehyde3-phosphate + Sedoheptulose7-phosphate <-> D-fructose-6-phosphate + D-Erythrose4-phosphate  (cytosol)
   Genes: 1263084_._3_._peg_._527

8. Sedoheptulose-7-phosphate:D-glyceraldehyde-3-phosphate glycolaldehyde transferase (rxn01200_c), EC 2.2.1.1
   Glyceraldehyde3-phosphate + Sedoheptulose7-phosphate -> ribose-5-phosphate + D-Xylulose5-phosphate  (cytosol)

9. D-Ribulose-5-phosphate 3-epimerase (rxn01116_c), EC 5.1.3.1
   D-Ribulose5-phosphate <-> D-Xylulose5-phosphate  (cytosol)
   Genes: 1263084_._3_._peg_._795

10. D-Xylulose 5-phosphate D-glyceraldehyde-3-phosphate-lyase (adding phosphate; acetyl-phosphate-forming) (rxn01187_c), EC 4.1.2.22, 4.1.2.9
   Phosphate + D-Xylulose5-phosphate -> H2O + Glyceraldehyde3-phosphate + Acetylphosphate  (cytosol)
   Genes: 1263084_._3_._peg_._958

11. Deoxyribokinase (rxn01987_c), EC 2.7.1.15
   ADP + H+ + deoxyribose-5-phosphate <-> ATP + Thyminose  (cytosol)
   Genes: 1263084_._3_._peg_._966

12. ATP:D-Gluconate 6-phosphotransferase (rxn01275_c), EC 2.7.1.12
   ATP + GLCN <-> ADP + H+ + 6-Phospho-D-gluconate  (cytosol)
   Genes: 1263084_._3_._peg_._117 or 1263084_._3_._peg_._117

13. 6-Phospho-D-gluconate:NADP+ 2-oxidoreductase (decarboxylating) (rxn01115_c), EC 1.1.1.351, 1.1.1.44
   NADP + 6-Phospho-D-gluconate -> NADPH + CO2 + D-Ribulose5-phosphate  (cytosol)
   Genes: 1263084_._3_._peg_._1407

14. D-ribose-5-phosphate aldose-ketose-isomerase (rxn00777_c), EC 5.3.1.6
   D-Ribulose5-phosphate -> ribose-5-phosphate  (cytosol)

15. beta-D-Glucose-6-phosphate:NADP+ 1-oxoreductase (rxn01975_c), EC 1.1.1.49
   NADP + beta-D-Glucose 6-phosphate <-> NADPH + H+ + 6-phospho-D-glucono-1-5-lactone  (cytosol)
   Genes: 1263084_._3_._peg_._58

16. 6-Phospho-D-glucono-1,5-lactone lactonohydrolase (rxn01476_c), EC 3.1.1.31
   H2O + 6-phospho-D-glucono-1-5-lactone -> H+ + 6-Phospho-D-gluconate  (cytosol)
   Genes: 1263084_._3_._peg_._910

Genes: 1263084_._3_._peg_._966, 1263084_._3_._peg_._1746, 1263084_._3_._peg_._795, 1263084_._3_._peg_._283, 1263084_._3_._peg_._910, 1263084_._3_._peg_._527, 1263084_._3_._peg_._525, 1263084_._3_._peg_._335, 1263084_._3_._peg_._459, 1263084_._3_._peg_._1407, 1263084_._3_._peg_._958, 1263084_._3_._peg_._117, 1263084_._3_._peg_._58, 1263084_._3_._peg_._1754